Roseburia_intestinalis_M50/1_SEED_model (LuisSoares/MMinte): Riboflavin metabolism
Organism: Roseburia intestinalis M50/1
8 reactions and 7 genes.
The model file names no subsystems; reactions are grouped by the subsystem or pathway that their identifiers have in BiGG, VMH, KEGG or MetaCyc, so a group may be only a fragment of its pathway.

1. D ribulose 5 phosphate formate lyase L 3 4 dihydroxybutan 2 one 4 phosphate forming, EC 4.1.99.12
   D-Ribulose5-phosphate => Formate + H+ + 3-4-dihydroxy-2-butanone4-phosphate  (cytosol_0)
   Genes: fig|657315.3.peg.316 and fig|657315.3.peg.316

2. 5 amino 6 D ribitylaminouracil butanedionetransferase, EC 2.5.1.78
   4--1-D-Ribitylamino-5-aminouracil + 3-4-dihydroxy-2-butanone4-phosphate <=> 2 H2O + Phosphate + H+ + 6-7-Dimethyl-8--1-D-ribityllumazine  (cytosol_0)
   Genes: fig|657315.3.peg.317 or RefSeq.657315.3.FP929049.CDS.226268.226738.fwd

3. 6 7 Dimethyl 8 1 D ribityllumazine 6 7 dimethyl 8 1 D ribityllumazine 2 3 butanediyltransferase, EC 2.5.1.9
   H+ + 2 6-7-Dimethyl-8--1-D-ribityllumazine => Riboflavin + 4--1-D-Ribitylamino-5-aminouracil  (cytosol_0)
   Genes: fig|657315.3.peg.315

4. ATP:riboflavin 5'-phosphotransferase, EC 2.7.1.26
   ATP + Riboflavin <=> ADP + FMN + H+  (cytosol_0)
   Genes: fig|657315.3.peg.3302 and fig|657315.3.peg.3302

5. ATP:FMN adenylyltransferase, EC 2.7.7.2
   ATP + FMN => PPi + FAD  (cytosol_0)
   Genes: fig|657315.3.peg.3302 and fig|657315.3.peg.3302

6. GTP 7 8 8 9 dihydrolase diphosphate forming, EC 3.5.4.25
   3 H2O + GTP => PPi + Formate + 3 H+ + 2,5-Diamino-6-(5'-phosphoribosylamino)-4-pyrimidineone  (cytosol_0)
   Genes: fig|657315.3.peg.316

7. 2 5 Diamino 6 hydroxy 4 5 phosphoribosylamino pyrimidine 2 aminohydrolase, EC 3.5.4.26
   H2O + H+ + 2,5-Diamino-6-(5'-phosphoribosylamino)-4-pyrimidineone => NH3 + 5-Amino-6--5-phosphoribosylaminouracil  (cytosol_0)
   Genes: (fig|657315.3.peg.314 and fig|657315.3.peg.314) or fig|657315.3.peg.768

8. 5-amino-6-(5-phosphoribitylamino)uracil:NADP+ 1'-oxidoreductase, EC 1.1.1.193
   NADP + 5-Amino-6--5-phosphoribitylaminouracil <=> NADPH + H+ + 5-Amino-6--5-phosphoribosylaminouracil  (cytosol_0)
   Genes: fig|657315.3.peg.314 or fig|657315.3.peg.314

Genes: fig|657315.3.peg.316, fig|657315.3.peg.3302, fig|657315.3.peg.317, RefSeq.657315.3.FP929049.CDS.226268.226738.fwd, fig|657315.3.peg.315, fig|657315.3.peg.314, fig|657315.3.peg.768